One subsystem of GCF_022845735.1 (pascalaldo/bigg_models_data), a genome-scale metabolic model of an organism or community that the file does not name: 31 reactions and 51 genes.
The model file names no subsystems; reactions are grouped by the subsystem or pathway that their identifiers have in BiGG, VMH, KEGG or MetaCyc, so a group may be only a fragment of its pathway.

1. Acetaldehyde reversible transport
   Acetaldehyde [extracellular space] ⇌ Acetaldehyde [cytosol]
   Genes: none (spontaneous)
   MetaNetX MNXR95212

2. N-acetyl-D-mannosamine transport via PTS
   N-Acetyl-D-mannosamine [extracellular space] + Phosphoenolpyruvate [cytosol] → N-Acetyl-D-mannosamine 6-phosphate [cytosol] + Pyruvate [cytosol]
   Genes: CLOINNGCF_022845735_14730 or (CLOINNGCF_022845735_06230 and CLOINNGCF_022845735_21945)
   MetaNetX MNXR95275

3. N-acetylneuraminate proton symport
   N-Acetylneuraminate [extracellular space] + H+ [extracellular space] → N-Acetylneuraminate [cytosol] + H+ [cytosol]
   Genes: CLOINNGCF_022845735_18715
   Rhea 28987, 28988; MetaNetX MNXR95291

4. L alanine reversible transport via proton symport
   L-Alanine [extracellular space] + H+ [extracellular space] → L-Alanine [cytosol] + H+ [cytosol]
   Genes: CLOINNGCF_022845735_06970 or CLOINNGCF_022845735_21275
   Rhea 29443, 29444; MetaNetX MNXR95704

5. Alanine-Sodium symporter
   L-Alanine [extracellular space] + Sodium [extracellular space] → L-Alanine [cytosol] + Sodium [cytosol]
   Genes: CLOINNGCF_022845735_06970 or CLOINNGCF_022845735_21275
   Rhea 29283, 29284; MetaNetX MNXR95692

6. Biotin uptake
   Biotin [extracellular space] + H+ [extracellular space] → Biotin [cytosol] + H+ [cytosol]
   Genes: CLOINNGCF_022845735_06080
   MetaNetX MNXR96334

7. Benzoate transport (diffusion)
   Benzoate [extracellular space] ⇌ Benzoate [cytosol]
   Genes: none (spontaneous)
   Rhea 32811, 32812; MetaNetX MNXR96370

8. CO2 transporter via diffusion
   CO2 [extracellular space] ⇌ CO2 [cytosol]
   Genes: none (spontaneous)
   MetaNetX MNXR96810

9. Deoxycytidine transport in via proton symport
   Deoxycytidine [extracellular space] + H+ [extracellular space] → Deoxycytidine [cytosol] + H+ [cytosol]
   Rhea 29975, 29976; MetaNetX MNXR97209

10. Deoxyribose transport via ABC system
   ATP [cytosol] + Deoxyribose [extracellular space] + H2O [cytosol] → ADP [cytosol] + Deoxyribose [cytosol] + H+ [cytosol] + Phosphate [cytosol]
   Genes: CLOINNGCF_022845735_05600 and CLOINNGCF_022845735_11935
   MetaNetX MNXR97782

11. Iron  II  transport
   Fe2+ [extracellular space] → Fe2+ [cytosol]
   Genes: CLOINNGCF_022845735_06955 or CLOINNGCF_022845735_10405 or CLOINNGCF_022845735_11000 or CLOINNGCF_022845735_13890 or CLOINNGCF_022845735_13895 or CLOINNGCF_022845735_14760 or CLOINNGCF_022845735_14765 or CLOINNGCF_022845735_14770 or CLOINNGCF_022845735_15205
   Rhea 28486, 28487; MetaNetX MNXR99505

12. Fructose transport via PEP:Pyr PTS (f6p generating)
   D-Fructose [extracellular space] + Phosphoenolpyruvate [cytosol] → D-Fructose 6-phosphate [cytosol] + Pyruvate [cytosol]
   Genes: CLOINNGCF_022845735_00205 or (CLOINNGCF_022845735_05520 and CLOINNGCF_022845735_05525) or (CLOINNGCF_022845735_23760 and CLOINNGCF_022845735_23765) or (CLOINNGCF_022845735_01820 and CLOINNGCF_022845735_02980 and CLOINNGCF_022845735_21055) or (CLOINNGCF_022845735_10365 and CLOINNGCF_022845735_22660 and CLOINNGCF_022845735_22665) or (CLOINNGCF_022845735_03280 and CLOINNGCF_022845735_18985 and CLOINNGCF_022845735_23500 and CLOINNGCF_022845735_23510) or (CLOINNGCF_022845735_04420 and CLOINNGCF_022845735_08825 and CLOINNGCF_022845735_22145 and CLOINNGCF_022845735_23400) or (CLOINNGCF_022845735_14630 and CLOINNGCF_022845735_14635 and CLOINNGCF_022845735_14640 and CLOINNGCF_022845735_14650)
   MetaNetX MNXR99662

13. Glycine reversible transport via proton symport
   Glycine [extracellular space] + H+ [extracellular space] → Glycine [cytosol] + H+ [cytosol]
   Genes: CLOINNGCF_022845735_06970
   Rhea 28899, 28900; MetaNetX MNXR100368

14. Guanine transport
   Guanine [extracellular space] ⇌ Guanine [cytosol]
   Genes: CLOINNGCF_022845735_16480
   MetaNetX MNXR100465

15. Guanine reversible transport via proton symport
   Guanine [extracellular space] + H+ [extracellular space] → Guanine [cytosol] + H+ [cytosol]
   Genes: CLOINNGCF_022845735_07060
   MetaNetX MNXR100466

16. H2O transport via diffusion
   H2O [extracellular space] ⇌ H2O [cytosol]
   Genes: none (spontaneous)
   Rhea 29667, 29668; MetaNetX MNXR98641

17. Hypoxanthine reversible transport via proton symport
   H+ [extracellular space] + Hypoxanthine [extracellular space] → H+ [cytosol] + Hypoxanthine [cytosol]
   Genes: CLOINNGCF_022845735_07060
   MetaNetX MNXR100748

18. Potassium reversible transport  via proton symport
   H+ [extracellular space] + Potassium [extracellular space] → H+ [cytosol] + Potassium [cytosol]
   Genes: CLOINNGCF_022845735_08995
   Rhea 28490, 28491; MetaNetX MNXR100951

19. Maltose transport in via proton symport
   H+ [extracellular space] + Maltose [extracellular space] → H+ [cytosol] + Maltose [cytosol]
   Genes: CLOINNGCF_022845735_18715
   MetaNetX MNXR101365

20. D mannose transport in via proton symport
   H+ [extracellular space] + D-Mannose [extracellular space] → H+ [cytosol] + D-Mannose [cytosol]
   Genes: CLOINNGCF_022845735_18715
   MetaNetX MNXR101403

21. Ammonia reversible transport
   Ammonium [extracellular space] ⇌ Ammonium [cytosol]
   Genes: CLOINNGCF_022845735_11740
   Rhea 28747, 28748; MetaNetX MNXR101950

22. Heme transport
   Protoheme [extracellular space] ⇌ Protoheme [cytosol]
   Genes: CLOINNGCF_022845735_05755
   MetaNetX MNXR102625

23. Spermidine transport in via proton antiport
   H+ [extracellular space] + Spermidine [cytosol] → H+ [cytosol] + Spermidine [extracellular space]
   Genes: CLOINNGCF_022845735_16655
   Rhea 28735, 28736; MetaNetX MNXR104497

24. Sucrose transport in via proton symport
   H+ [extracellular space] + Sucrose [extracellular space] → H+ [cytosol] + Sucrose [cytosol]
   Genes: CLOINNGCF_022845735_18715
   MetaNetX MNXR104640

25. Thymine reversible transport via facilated diffusion
   Thymine [extracellular space] ⇌ Thymine [cytosol]
   Genes: CLOINNGCF_022845735_16480
   MetaNetX MNXR104853

26. Uracil transport via facilated diffusion
   Uracil [extracellular space] ⇌ Uracil [cytosol]
   Genes: CLOINNGCF_022845735_16480
   Rhea 27318, 27319; MetaNetX MNXR105147

27. D xylose reversible transport
   D-Xylose [extracellular space] ⇌ D-Xylose [cytosol]
   Genes: CLOINNGCF_022845735_01285 and CLOINNGCF_022845735_01290 and CLOINNGCF_022845735_04540 and CLOINNGCF_022845735_23320
   MetaNetX MNXR105270

Boundary reactions, extracellular space, both ways: L-Arabinose; Glycolate.

Boundary reactions, cytosol, both ways: D-Aspartate; 4-Aminobutanal.

Genes: CLOINNGCF_022845735_14730, CLOINNGCF_022845735_06230, CLOINNGCF_022845735_21945, CLOINNGCF_022845735_18715, CLOINNGCF_022845735_06970, CLOINNGCF_022845735_21275, CLOINNGCF_022845735_06080, CLOINNGCF_022845735_05600, CLOINNGCF_022845735_11935, CLOINNGCF_022845735_06955, CLOINNGCF_022845735_10405, CLOINNGCF_022845735_11000, CLOINNGCF_022845735_13890, CLOINNGCF_022845735_13895, CLOINNGCF_022845735_14760, CLOINNGCF_022845735_14765, CLOINNGCF_022845735_14770, CLOINNGCF_022845735_15205, CLOINNGCF_022845735_00205, CLOINNGCF_022845735_05520, CLOINNGCF_022845735_05525, CLOINNGCF_022845735_23760, CLOINNGCF_022845735_23765, CLOINNGCF_022845735_01820, CLOINNGCF_022845735_02980, CLOINNGCF_022845735_21055, CLOINNGCF_022845735_10365, CLOINNGCF_022845735_22660, CLOINNGCF_022845735_22665, CLOINNGCF_022845735_03280, CLOINNGCF_022845735_18985, CLOINNGCF_022845735_23500, CLOINNGCF_022845735_23510, CLOINNGCF_022845735_04420, CLOINNGCF_022845735_08825, CLOINNGCF_022845735_22145, CLOINNGCF_022845735_23400, CLOINNGCF_022845735_14630, CLOINNGCF_022845735_14635, CLOINNGCF_022845735_14640, CLOINNGCF_022845735_14650, CLOINNGCF_022845735_16480, CLOINNGCF_022845735_07060, CLOINNGCF_022845735_08995, CLOINNGCF_022845735_11740, CLOINNGCF_022845735_05755, CLOINNGCF_022845735_16655, CLOINNGCF_022845735_01285, CLOINNGCF_022845735_01290, CLOINNGCF_022845735_04540, CLOINNGCF_022845735_23320

Subsystem: Transport, extracellular